Pathway: DNA replication - Tateyamaria sp. SN6-1
KEGG pathway taty03030
Organism: Tateyamaria sp. SN6-1 (Prokaryotes > Bacteria > Alphaproteobacteria > Tateyamaria)
Derived from the reference map by orthology, which does not show that the pathway is active here.
Only part of this genome's gene assignments is listed here.
Class: Genetic Information Processing > Replication and repair

A complex network of interacting proteins and enzymes is required for DNA replication. Generally, DNA replication follows a multistep enzymatic pathway. At the DNA replication fork, a DNA helicase (DnaB or MCM complex) precedes the DNA synthetic machinery and unwinds the duplex parental DNA in cooperation with the SSB or RPA. On the leading strand, replication occurs continuously in a 5 to 3 direction, whereas on the lagging strand, DNA replication occurs discontinuously by synthesis and joining of short Okazaki fragments. In prokaryotes, the leading strand replication apparatus consists of a DNA polymerase (pol III core), a sliding clamp (beta), and a clamp loader (gamma delta complex). The DNA primase (DnaG) is needed to form RNA primers. Normally, during replication of the lagging-strand DNA template, an RNA primer is removed either by an RNase H or by the 5 to 3 exonuclease activity of DNA pol I, and the DNA ligase joins the Okazaki fragments. In eukaryotes, three DNA polymerases (alpha, delta, and epsilon) have been identified. DNA primase forms a permanent complex with DNA polymerase alpha. PCNA and RFC function as a clamp and a clamp loader. FEN 1 and RNase H1 remove the RNA from the Okazaki fragments and DNA ligase I joins the DNA.

Genes:
  ligA (ACERHN_19830): DNA ligase (NAD+) [K01972; EC 6.5.1.2]
  dnaG (ACERHN_06625): DNA primase [K02316; EC 2.7.7.101]
  polA (ACERHN_10600): DNA polymerase I [K02335; EC 2.7.7.7]
  dnaE (ACERHN_15000): DNA polymerase III subunit alpha [K02337; EC 2.7.7.7]
  dnaN (ACERHN_09960): DNA polymerase III subunit beta [K02338; EC 2.7.7.7]
  holA (ACERHN_11830): DNA polymerase III subunit delta [K02340; EC 2.7.7.7]
  ACERHN_16325: DNA polymerase III subunit delta' [K02341; EC 2.7.7.7]
  dnaQ (ACERHN_09740): DNA polymerase III subunit epsilon [K02342; EC 2.7.7.7]
  ssb (ACERHN_18050): single-strand DNA-binding protein [K03111]
  rnhA (ACERHN_04390): ribonuclease HI [K03469; EC 3.1.26.4]
